One subsystem of filtered-Reactions.tbl (DriesClose/Validation-PaRMMoSaHN), a genome-scale metabolic model of an organism or community that the file does not name: 4 reactions and 1 gene.

- S-Adenosyl-L-methionine + 2-Hexaprenyl-6-methoxy-1,4-benzoquinone => H+ + S-Adenosyl-homocysteine + 2-Hexaprenyl-3-methyl-6-methoxy-1,4-benzoquinone in the cytosol. rxn03391 (EC 2.1.1.201), encoded by EABAIN_09005. KEGG R04983; MetaNetX MNXR109269.
- S-Adenosyl-L-methionine + 2-Octaprenyl-6-methoxy-1,4-benzoquinone => H+ + S-Adenosyl-homocysteine + 2-Octaprenyl-3-methyl-6-methoxy-1,4-benzoquinone in the cytosol. rxn03397_c0 (EC 2.1.1.201), encoded by EABAIN_09005. KEGG R04990; MetaNetX MNXR105158.
- S-Adenosyl-L-methionine + 2-Octaprenyl-6-methoxy-1,4-benzoquinol => H+ + S-Adenosyl-homocysteine + 2-Octaprenyl3-methyl-6-methoxy- 1,4-benzoquinol in the cytosol. 2-Octaprenyl-6-methoxy-benzoquinol methylase (EC 2.1.1.201), encoded by EABAIN_09005.
- S-Adenosyl-L-methionine + 2-Polyprenyl-6-methoxy-1,4-benzoquinone => H+ + S-Adenosyl-homocysteine + 2-Polyprenyl-3-methyl-6-methoxy-1,4-benzoquinone in the cytosol. R08774 (EC 2.1.1.201), encoded by EABAIN_09005.

Subsystem: ubiquinol-7 biosynthesis (eukaryotic)